Path2Models BMID000000141546: Pyruvate metabolism
Organism: Methanocaldococcus fervens (strain DSM 4213 / JCM 157852 / AG86)
26 reactions and 40 genes.
The model assigns no subsystems; reactions are grouped by the KEGG pathway of their KEGG reaction, so a group may be only a fragment of its pathway. Arrows are two-way because the pipeline did not curate directions.

1. Acetyl-CoA:acetyl-CoA C-acetyltransferase (MNXR341_i), EC 2.3.1.16, 2.3.1.9
   CoA + acetoacetyl-CoA(4-) <=> 2 acetyl-CoA(4-)  (intracellular)
   Genes: MEFER_RS07505 [Mefer_1483]
   KEGG R00238

2. pyruvate:ferredoxin 2-oxidoreductase (CoA-acetylating) (MNXR56605_i), EC 1.2.7.-, 1.2.7.1
   H(+) + CO(2) + reduced ferredoxin + acetyl-CoA(4-) <=> CoA + oxidized ferredoxin + pyruvate  (intracellular)
   Genes: porB [Mefer_0883] or porA [Mefer_0884] or porD [Mefer_0885] or MEFER_RS04505 [Mefer_0886] or MEFER_RS01225 [Mefer_0246] or MetaCyc_GHUI_910_MONOMER or MetaCyc_GHUI_912_MONOMER or MetaCyc_GHUI_913_MONOMER
   KEGG R01196

3. ATP:pyruvate 2-O-phosphotransferase (MNXR4545_i), EC 2.7.1.40
   pyruvate + ATP <=> H(+) + ADP + phosphoenolpyruvate  (intracellular)
   Genes: pyk [Mefer_0345] or MEFER_RS00125 [Mefer_0026] or ppsA [Mefer_0788] or MetaCyc_GHUI_350_MONOMER
   KEGG R00200

4. ATP:pyruvate,water phosphotransferase (MNXR4414_i), EC 2.7.9.2
   H2O + pyruvate + ATP <=> 2 H(+) + AMP + phosphoenolpyruvate + phosphate  (intracellular)
   Genes: ppsA [Mefer_0788] or pyk [Mefer_0345] or MetaCyc_GHUI_803_MONOMER
   KEGG R00199

5. NTP:pyruvate O2-phosphotransferase (MNXR15015_i), EC 2.7.1.40
   pyruvate + ribonucleoside triphosphate <=> ribonucleoside diphosphate + phosphoenolpyruvate  (intracellular)
   Genes: pyk [Mefer_0345] or ppsA [Mefer_0788]
   KEGG R02320

6. Pyruvate:carbon-dioxide ligase (ADP-forming) (MNXR4112_i), EC 6.4.1.1
   pyruvate + ATP + bicarbonate <=> H(+) + oxaloacetate + ADP + phosphate  (intracellular)
   Genes: oadA [Mefer_0576] or MetaCyc_GHUI_588_MONOMER or MetaCyc_GHUI_589_MONOMER
   KEGG R00344

7. (S)-malate:NAD+ oxidoreductase (MNXR3464_i), EC 1.1.1.299, 1.1.1.37, 1.1.1.38
   H(+) + NADH(2-) + oxaloacetate <=> NAD(+) + (S)-malate  (intracellular)
   Genes: mdhB [Mefer_0722] or MetaCyc_GHUI_736_MONOMER
   KEGG R00342

8. (S)-malate hydro-lyase (fumarate-forming) (MNXR2338_i), EC 4.2.1.2
   H2O + fumarate(2-) <=> (S)-malate  (intracellular)
   Genes: MEFER_RS00470 [Mefer_0096] or MEFER_RS01055 [Mefer_0211] or MetaCyc_GHUI_96_MONOMER or MetaCyc_GHUI_214_MONOMER
   KEGG R01082

9. (S)-malate:NADP+ oxidoreductase (MNXR3468_i), EC 1.1.1.299, 1.1.1.82
   H(+) + oxaloacetate + NADPH <=> NADP(+) + (S)-malate  (intracellular)
   Genes: mdhB [Mefer_0722] or MetaCyc_GHUI_736_MONOMER
   KEGG R00343

10. enzyme N6-(dihydrolipoyl)lysine:NAD+ oxidoreductase (MNXR60456_i), EC 1.8.1.4
   H(+) + NADH(2-) + Enzyme N6-(lipoyl)lysine <=> dihydrolipoylprotein + NAD(+)  (intracellular)
   Genes: MEFER_RS01225 [Mefer_0246] or MEFER_RS00685 [Mefer_0139] or MEFER_RS02515 [Mefer_0499] or MEFER_RS03935 [Mefer_0782] or MEFER_RS03940 [Mefer_0783] or porB [Mefer_0883] or porA [Mefer_0884] or porD [Mefer_0885] or MEFER_RS04505 [Mefer_0886]
   KEGG R07618

11. acetyl-CoA:enzyme N6-(dihydrolipoyl)lysine S-acetyltransferase (MNXR15075_i), EC 2.3.1.12
   dihydrolipoylprotein + acetyl-CoA(4-) <=> CoA + [Dihydrolipoyllysine-residue acetyltransferase] S-acetyldihydrolipoyllysine  (intracellular)
   Genes: MEFER_RS01225 [Mefer_0246] or porB [Mefer_0883] or porA [Mefer_0884] or porD [Mefer_0885] or MEFER_RS04505 [Mefer_0886]
   KEGG R02569

12. R03270 (MNXR59470_i), EC 1.2.4.1
   H(+) + [Dihydrolipoyllysine-residue acetyltransferase] S-acetyldihydrolipoyllysine + Thiamine diphosphate <=> 2-Hydroxyethyl-ThPP + Enzyme N6-(lipoyl)lysine  (intracellular)
   Genes: MEFER_RS01225 [Mefer_0246] or porB [Mefer_0883] or porA [Mefer_0884] or porD [Mefer_0885] or MEFER_RS04505 [Mefer_0886]
   KEGG R03270

13. pyruvate:thiamin diphosphate acetaldehydetransferase (decarboxylating) (MNXR59103_i), EC 1.2.4.1, 2.2.1.6, 4.1.1.1
   H(+) + H(+) + pyruvate + Thiamine diphosphate <=> CO(2) + 2-Hydroxyethyl-ThPP  (intracellular)
   Genes: MEFER_RS00680 [Mefer_0138] or ilvN [Mefer_0195] or MEFER_RS04855 [Mefer_0954] or MEFER_RS01225 [Mefer_0246] or porB [Mefer_0883] or porA [Mefer_0884] or porD [Mefer_0885] or MEFER_RS04505 [Mefer_0886]
   KEGG R00014

14. oxaloacetate carboxy-lyase (pyruvate-forming) (MNXR3932_i), EC 1.1.1.38, 1.1.1.40, 4.1.1.-, 4.1.1.3
   H(+) + oxaloacetate <=> CO(2) + pyruvate  (intracellular)
   Genes: oadA [Mefer_0576]
   KEGG R00217, R00219

15. Acetyl-CoA:formate C-acetyltransferase (MNXR4175_i), EC 1.97.1.4, 2.3.1.54
   CoA + pyruvate <=> acetyl-CoA(4-) + formate  (intracellular)
   Genes: MEFER_RS01225 [Mefer_0246] or porB [Mefer_0883] or porA [Mefer_0884] or porD [Mefer_0885] or MEFER_RS04505 [Mefer_0886]
   KEGG R00212

16. acetyl-CoA:3-methyl-2-oxobutanoate C-acetyltransferase (thioester-hydrolysing, carboxymethyl-forming) (MNXR3135_i), EC 2.3.3.13, 4.1.3.12
   H2O + acetyl-CoA(4-) + 3-methyl-2-oxobutanoate <=> H(+) + CoA + (2S)-2-isopropylmalate(2-)  (intracellular)
   Genes: MEFER_RS01215 [Mefer_0244] or MetaCyc_GHUI_247_MONOMER
   KEGG R01213

17. acetyl-CoA:2-oxoglutarate C-acetyltransferase (thioester-hydrolysing, carboxymethyl forming) (MNXR2925_i), EC 2.3.3.14, 4.1.3.21
   H2O + 2-oxoglutarate + acetyl-CoA(4-) <=> H(+) + (2R)-homocitrate + CoA  (intracellular)
   Genes: MEFER_RS03575 [Mefer_0710]
   KEGG R00271

18. acetyl adenylate:CoA acetyltransferase (MNXR56276_i), EC 6.2.1.1
   H(+) + AMP + acetyl-CoA(4-) <=> CoA + acetyl AMP  (intracellular)
   Genes: acs [Mefer_0312]
   KEGG R00236

19. ATP:acetate adenylyltransferase (MNXR56306_i), EC 6.2.1.1
   H(+) + acetate + ATP <=> diphosphate(3-) + acetyl AMP  (intracellular)
   Genes: acs [Mefer_0312]
   KEGG R00316

20. Acetyl-CoA:carbon-dioxide ligase (ADP-forming) (MNXR358_i), EC 6.4.1.2
   H(+) + malonyl-CoA(5-) + ADP + phosphate <=> acetyl-CoA(4-) + ATP + bicarbonate  (intracellular)
   Genes: MEFER_RS02900 [Mefer_0577]
   KEGG R00742

21. Acetate:CoA ligase (ADP-forming) (MNXR9724_i), EC 6.2.1.13
   CoA + acetate + ATP <=> acetyl-CoA(4-) + ADP + phosphate  (intracellular)
   Genes: acs [Mefer_0312] or MetaCyc_GHUI_1418_MONOMER
   KEGG R00229

22. acetaldehyde:NAD+ oxidoreductase (CoA-acetylating) (MNXR353_i), EC 1.2.1.10
   H(+) + NADH(2-) + acetyl-CoA(4-) <=> CoA + acetaldehyde + NAD(+)  (intracellular)
   Genes: MetaCyc_GHUI_1359_MONOMER
   KEGG R00228

23. Acetaldehyde:NAD+ oxidoreductase (MNXR657_i), EC 1.17.1.4, 1.2.1.18, 1.2.1.19, 1.2.1.21, 1.2.1.22, 1.2.1.24, 1.2.1.28, 1.2.1.3, 1.2.1.31, 1.2.1.32, 1.2.1.36, 1.2.1.39, 1.2.1.41, 1.2.1.46, 1.2.1.47, 1.2.1.48, 1.2.1.5, 1.2.1.69, 1.2.1.8, 1.5.1.12
   H2O + acetaldehyde + NAD(+) <=> 2 H(+) + NADH(2-) + acetate  (intracellular)
   Genes: MetaCyc_GHUI_1359_MONOMER
   KEGG R00710

24. ATP:acetate phosphotransferase (MNXR390_i), EC 2.7.2.1, 2.7.2.15
   acetyl phosphate(2-) + ADP <=> acetate + ATP  (intracellular)
   Genes: MetaCyc_GHUI_371_MONOMER
   KEGG R00315

25. acetyl-CoA:phosphate acetyltransferase (MNXR4502_i), EC 2.3.1.8
   CoA + acetyl phosphate(2-) <=> acetyl-CoA(4-) + phosphate  (intracellular)
   KEGG R00230

26. Succinate:ubiquinone oxidoreductase (MNXR35686_i), EC 1.3.5.1
   succinate(2-) + Ubiquinone <=> Ubiquinol + fumarate(2-)  (intracellular)
   Genes: tfrB [Mefer_0390] or tfrA [Mefer_1238]
   KEGG R02164

Genes: pyk, MEFER_RS00125, ppsA, MetaCyc_GHUI_350_MONOMER, MEFER_RS01225, MEFER_RS00685, MEFER_RS02515, MEFER_RS03935, MEFER_RS03940, porB, porA, porD, MEFER_RS04505, MetaCyc_GHUI_910_MONOMER, MetaCyc_GHUI_912_MONOMER, MetaCyc_GHUI_913_MONOMER, MEFER_RS00470, MEFER_RS01055, MetaCyc_GHUI_96_MONOMER, MetaCyc_GHUI_214_MONOMER, mdhB, MetaCyc_GHUI_736_MONOMER, oadA, MetaCyc_GHUI_588_MONOMER, MetaCyc_GHUI_589_MONOMER, MEFER_RS07505, MEFER_RS01215, MetaCyc_GHUI_247_MONOMER, MEFER_RS03575, MetaCyc_GHUI_803_MONOMER, acs, MEFER_RS02900, MEFER_RS00680, ilvN, MEFER_RS04855, MetaCyc_GHUI_1418_MONOMER, tfrB, tfrA, MetaCyc_GHUI_1359_MONOMER, MetaCyc_GHUI_371_MONOMER